KBase model GCF_000147355.1: Purine metabolism
Organism: Sulfurimonas autotrophica DSM 16294
40 reactions and 30 genes.
The model file names no subsystems; reactions are grouped by the subsystem or pathway that their identifiers have in BiGG, VMH, KEGG or MetaCyc, so a group may be only a fragment of its pathway.

reaction | equation | compartment | EC | gene rule | PMID
guanosine-3',5'-bis(diphosphate) 3'-diphosphohydrolase | H2O + Guanosine 3',5'-bis(diphosphate) -> PPi + GDP | cytosol | 3.1.7.2 | SAUT_RS03760 | -
ATP:AMP phosphotransferase | ATP + AMP + H+ <-> 2 ADP | cytosol | 2.7.4.3 | SAUT_RS06095 and SAUT_RS06085 | -
1-(5-Phospho-D-ribosyl)-5-amino-4-imidazolecarboxylate carboxy-lyase | H+ + 5'-Phosphoribosyl-4-carboxy-5-aminoimidazole -> CO2 + AIR | cytosol | 4.1.1.21 | SAUT_RS09175 or SAUT_RS09175 | -
2-(Formamido)-N1-(5-phosphoribosyl)acetamidine cyclo-ligase (ADP-forming) | ATP + 5'-Phosphoribosylformylglycinamidine <-> ADP + Phosphate + H+ + AIR | cytosol | 6.3.3.1 | SAUT_RS10765 | -
2'-Deoxyguanosine 5'-monophosphate phosphohydrolase | H2O + dGMP -> Phosphate + Deoxyguanosine | cytosol | 3.1.3.5 | SAUT_RS06045 | -
dGTP triphosphohydrolase | H2O + dGTP <-> Deoxyguanosine + Triphosphate | cytosol | 3.1.5.1 | SAUT_RS00075 | -
2'-Deoxyguanosine 5'-triphosphate:oxydized-thioredoxin 2'-oxidoreductase | GTP + trdrd -> H2O + dGTP + trdox | cytosol | 1.17.4.2 | SAUT_RS01270 | -
ATP:dGDP phosphotransferase | ATP + dGDP <-> ADP + dGTP | cytosol | 2.7.4.6 | SAUT_RS02565 | -
rxn04457 | 5-Hydroxy-2-oxo-4-ureido-2,5-dihydro-1H-imidazole-5-carboxylate -> CO2 + (R)-Allantoin | cytosol | - | - | -
AMP:diphosphate phospho-D-ribosyltransferase | PRPP + Adenine -> PPi + AMP + H+ | cytosol | 2.4.2.7, 2.4.2.8 | SAUT_RS06255 | -
5-phosphoribosylamine:diphosphate phospho-alpha-D-ribosyltransferase (glutamate-amidating) | H2O + L-Glutamine + PRPP -> PPi + L-Glutamate + H+ + 5-Phosphoribosylamine | cytosol | 2.4.2.14 | SAUT_RS09410 | -
5-Phospho-D-ribosylamine:glycine ligase (ADP-forming) | ATP + Glycine + 5-Phosphoribosylamine -> ADP + Phosphate + H+ + GAR | cytosol | 6.3.4.13 | SAUT_RS09060 | -
10-Formyltetrahydrofolate:5'-phosphoribosylglycinamide formyltransferase | 10-Formyltetrahydrofolate + GAR <-> H+ + Tetrahydrofolate + N-Formyl-GAR | cytosol | 2.1.2.2 | SAUT_RS02835 | -
10-Formyltetrahydrofolate:5'-phosphoribosyl-5-amino-4-imidazolecarboxamide formyltransferase | 10-Formyltetrahydrofolate + AICAR <-> Tetrahydrofolate + FAICAR | cytosol | 2.1.2.3 | SAUT_RS08085 | -
IMP 1,2-hydrolase (decyclizing) | H2O + IMP <-> FAICAR | cytosol | 2.1.2.3, 3.5.4.10 | SAUT_RS08085 | -
5'-Phosphoribosylformylglycinamide:L-glutamine amido-ligase (ADP-forming) | H2O + ATP + L-Glutamine + N-Formyl-GAR -> ADP + Phosphate + L-Glutamate + H+ + 5'-Phosphoribosylformylglycinamidine | cytosol | 6.3.5.3 | SAUT_RS08100 and SAUT_RS08260 and SAUT_RS08255 | -
ATP:GDP phosphotransferase | ATP + GDP <-> ADP + GTP | cytosol | 2.7.4.6 | SAUT_RS02565 | -
Adenosine 5'-monophosphate phosphohydrolase | H2O + AMP -> Phosphate + Adenosine | cytosol | 3.1.3.5 | SAUT_RS06045 | -
IMP:L-aspartate ligase (GDP-forming) | GTP + L-Aspartate + IMP -> Phosphate + GDP + 2 H+ + Adenylosuccinate | cytosol | 6.3.4.4 | SAUT_RS09975 | -
N6-(1,2-dicarboxyethyl)AMP AMP-lyase (fumarate-forming) | Adenylosuccinate <-> AMP + Fumarate | cytosol | 4.3.2.2 | SAUT_RS10920 | -
1-(5'-Phosphoribosyl)-5-amino-4-(N-succinocarboxamide)-imidazole AMP-lyase | SAICAR <-> H+ + Fumarate + AICAR | cytosol | 4.3.2.2 | SAUT_RS10920 | -
Inosine 5'-monophosphate phosphohydrolase | H2O + IMP -> Phosphate + Inosine | cytosol | 3.1.3.5, 3.1.3.99 | SAUT_RS06045 | -
ATP:(d)GMP phosphotransferase | ATP + H+ + dGMP <-> ADP + dGDP | cytosol | 2.7.4.12, 2.7.4.8 | SAUT_RS02040 | -
1-(5-Phosphoribosyl)-5-amino-4-carboxyimidazole:L-aspartate ligase (ADP-forming) | ATP + L-Aspartate + 5'-Phosphoribosyl-4-carboxy-5-aminoimidazole -> ADP + Phosphate + H+ + SAICAR | cytosol | 6.3.2.6 | SAUT_RS08250 | -
ATP:IDP phosphotransferase | ATP + IDP <-> ADP + ITP | cytosol | 2.7.4.6 | SAUT_RS02565 | -
2'-Deoxyadenosine 5'-diphosphate:oxidized-thioredoxin 2'-oxidoreductase | ADP + trdrd -> H2O + dADP + trdox | cytosol | 1.17.4.1 | SAUT_RS00045 or SAUT_RS10925 | -
ATP:dAMP phosphotransferase | ATP + H+ + dAMP <-> ADP + dADP | cytosol | 2.7.4.11, 2.7.4.3 | SAUT_RS06095 and SAUT_RS06085 | -
ATP:dADP phosphotransferase | ATP + dADP <-> ADP + dATP | cytosol | 2.7.4.6 | SAUT_RS02565 | -
ATP:sulfate adenylyltransferase | ATP + Sulfate <-> PPi + APS | cytosol | 2.7.7.4 | SAUT_RS07725 or SAUT_RS01295 or SAUT_RS01300 | -
ATP:adenylylsulfate 3'-phosphotransferase | ATP + APS <-> ADP + 3-phosphoadenylylsulfate + H+ | cytosol | 2.7.1.25 | SAUT_RS01310 and SAUT_RS01305 | -
ATP:GTP 3'-diphosphotransferase | ATP + GTP <-> AMP + 2 H+ + Guanosine 5'-triphosphate,3'-diphosphate | cytosol | 2.7.6.5 | SAUT_RS03760 | -
ATP diphosphate-lyase (cyclizing; 3',5'-cyclic-AMP-forming) | ATP -> PPi + H+ + cAMP | cytosol | 4.6.1.1 | SAUT_RS04950 or SAUT_RS04950 | -
IMP:NAD+ oxidoreductase | H2O + NAD + IMP <-> NADH + H+ + XMP | cytosol | 1.1.1.205 | SAUT_RS04030 | -
Xanthosine 5'-phosphate phosphohydrolase | H2O + XMP -> Phosphate + Xanthosine | cytosol | 3.1.3.5 | SAUT_RS06045 | -
Xanthosine-5'-phosphate:ammonia ligase (AMP-forming) | ATP + NH3 + XMP -> PPi + AMP + 3 H+ + GMP | cytosol | 6.3.4.1, 6.3.5.2 | - | -
Guanosine 5'-monophosphate phosphohydrolase | H2O + GMP -> Phosphate + Guanosine | cytosol | 3.1.3.5 | SAUT_RS06045 | -
ATP:GMP phosphotransferase | ATP + H+ + GMP <-> ADP + GDP | cytosol | 2.7.4.8 | SAUT_RS02040 | -
2'-Deoxyadenosine 5'-monophosphate phosphohydrolase | H2O + dAMP -> Phosphate + Deoxyadenosine | cytosol | 3.1.3.5 | SAUT_RS06045 | -
2'-Deoxyguanosine 5'-diphosphate:oxidized-thioredoxin 2'-oxidoreductase | GDP + trdrd -> H2O + dGDP + trdox | cytosol | 1.17.4.1 | SAUT_RS00045 or SAUT_RS10925 | -
2'-Deoxyadenosine 5'-triphosphate:oxydized-thioredoxin 2'-oxidoreductase | ATP + trdrd -> H2O + dATP + trdox | cytosol | 1.17.4.2 | SAUT_RS01270 | -

Genes: SAUT_RS10920, SAUT_RS01310, SAUT_RS01305, SAUT_RS03760, SAUT_RS06095, SAUT_RS06085, SAUT_RS06045, SAUT_RS09175, SAUT_RS01270, SAUT_RS06255, SAUT_RS09410, SAUT_RS02565, SAUT_RS09975, SAUT_RS00075, SAUT_RS02040, SAUT_RS08250, SAUT_RS08085, SAUT_RS09060, SAUT_RS00045, SAUT_RS10925, SAUT_RS07725, SAUT_RS01295, SAUT_RS01300, SAUT_RS04950, SAUT_RS10765, SAUT_RS04030, SAUT_RS08100, SAUT_RS08260, SAUT_RS08255, SAUT_RS02835